One subsystem of Path2Models BMID000000140655, a genome-scale metabolic model of Synechococcus sp. (strain CC9311): 3 reactions and 1 gene.
The model assigns no subsystems; reactions are grouped by the KEGG pathway of their KEGG reaction, so a group may be only a fragment of its pathway. Arrows are two-way because the pipeline did not curate directions.

reaction | equation | compartment | EC | gene rule | PMID
acetaldehyde:NAD+ oxidoreductase (CoA-acetylating) | H(+) + NADH(2-) + acetyl-CoA(4-) <=> CoA + acetaldehyde + NAD(+) | intracellular | 1.2.1.10 | MetaCyc_GIVP_2080_MONOMER | -
R05297 | 2-Hydroxy-cis-hex-2,4-dienoate + H2O <=> 4-hydroxy-2-oxohexanoate | intracellular | 4.2.1.132, 4.2.1.80 | - | -
R05298 | pyruvate + propanal <=> 4-hydroxy-2-oxohexanoate | intracellular | 4.1.3.-, 4.1.3.39 | - | -

Subsystem: Xylene degradation